Cardiolipin Biosynthesis CL(i-12:0/a-15:0/18:2(9Z,11Z)/i-24:0) (SMP0049784, PW050692)

Organism: Homo sapiens
Category: Disease

Reactions and transport:
1. NADH + Dihydroxyacetone phosphate + Hydrogen Ion => NAD + Glycerol 3-phosphate; enzyme: Glycerol-3-phosphate dehydrogenase [NAD(+)], cytoplasmic (GPD1)
2. Isododecanoyl-CoA + Glycerol 3-phosphate => Coenzyme A + LPA(i-12:0/0:0); enzyme: Glycerol-3-phosphate acyltransferase 1, mitochondrial (GPAM)
3. LPA(i-12:0/0:0) + Anteisopentadecanoyl-CoA => Coenzyme A + PA(i-12:0/a-15:0); enzyme: 1-acyl-sn-glycerol-3-phosphate acyltransferase epsilon (AGPAT5)
4. Cytidine triphosphate + PA(i-12:0/a-15:0) => CDP-DG(i-12:0/a-15:0) + Pyrophosphate; enzyme: Phosphatidate cytidylyltransferase 2 (CDS2); EC 2.7.7.41
5. CDP-DG(i-12:0/a-15:0) + Glycerol 3-phosphate => Cytidine monophosphate + PGP(i-12:0/a-15:0); enzyme: CDP-diacylglycerol--glycerol-3-phosphate 3-phosphatidyltransferase, mitochondrial (PGS1); EC 2.7.8.5
6. Water + PGP(i-12:0/a-15:0) => PG(i-12:0/a-15:0) + Phosphate; enzyme: Phosphatidylglycerophosphatase and protein-tyrosine phosphatase 1 (PTPMT1)
7. CDP-DG(18:2(9Z,11Z)/i-24:0) + PG(i-12:0/a-15:0) => Cytidine monophosphate + CL(i-12:0/a-15:0/18:2(9Z,11Z)/i-24:0); enzyme: Cardiolipin synthase (CRLS1)

Linked pathways:
Glycolysis via Dihydroxyacetone phosphate

Proteins:
Phosphatidate cytidylyltransferase 2 (CDS2, O95674); Cardiolipin synthase (CRLS1, Q9UJA2); CDP-diacylglycerol--glycerol-3-phosphate 3-phosphatidyltransferase, mitochondrial (PGS1, Q32NB8); Glycerol-3-phosphate acyltransferase 1, mitochondrial (GPAM, Q9HCL2); Glycerol-3-phosphate dehydrogenase [NAD(+)], cytoplasmic (GPD1, P21695); Phosphatidylglycerophosphatase and protein-tyrosine phosphatase 1 (PTPMT1, Q8WUK0); 1-acyl-sn-glycerol-3-phosphate acyltransferase epsilon (AGPAT5, Q9NUQ2)

Metabolites:
Anteisopentadecanoyl-CoA; CDP-DG(18:2(9Z,11Z)/i-24:0); CDP-DG(i-12:0/a-15:0); CL(i-12:0/a-15:0/18:2(9Z,11Z)/i-24:0); Coenzyme A; Cytidine monophosphate; Cytidine triphosphate; Dihydroxyacetone phosphate; Glycerol 3-phosphate; Hydrogen Ion; Isododecanoyl-CoA; LPA(i-12:0/0:0); NAD; NADH; PA(i-12:0/a-15:0); PG(i-12:0/a-15:0); PGP(i-12:0/a-15:0); Phosphate; Pyrophosphate; Water

Summary:
Cardiolipin (CL) is an important component of the inner mitochondrial membrane where it constitutes about 20% of the total lipid composition. It is essential for the optimal function of numerous enzymes that are involved in mitochondrial energy metabolism. (Wikipedia) Cardiolipin biosynthesis occurs mainly in the mitochondria, but there also exists an alternative synthesis route for CDP-diacylglycerol that takes place in the endoplasmic reticulum. This second route may supplement this pathway. All membrane-localized enzymes are coloured dark green in the image. First, dihydroxyacetone phosphate (or glycerone phosphate) from glycolysis is used by the cytosolic enzyme glycerol-3-phosphate dehydrogenase [NAD(+)] to synthesize sn-glycerol 3-phosphate. Second, the mitochondrial outer membrane enzyme glycerol-3-phosphate acyltransferase esterifies an acyl-group to the sn-1 position of sn-glycerol 3-phosphate to form 1-acyl-sn-glycerol 3-phosphate (lysophosphatidic acid or LPA). Third, the enzyme 1-acyl-sn-glycerol-3-phosphate acyltransferase converts LPA into phosphatidic acid (PA or 1,2-diacyl-sn-glycerol 3-phosphate) by esterifying an acyl-group to the sn-2 position of the glycerol backbone. PA is then transferred to the inner mitochondrial membrane to continue cardiolipin synthesis. Fourth, magnesium-dependent phosphatidate cytidylyltransferase catalyzes the conversion of PA into CDP-diacylglycerol. Fifth, CDP-diacylglycerol--glycerol-3-phosphate 3-phosphatidyltransferase synthesizes phosphatidylglycerophosphate (PGP). Sixth, phosphatidylglycerophosphatase and protein-tyrosine phosphatase dephosphorylates PGP to form phosphatidylglycerol (PG). Last, cardiolipin synthase catalyzes the synthesis of cardiolipin by transferring a phosphatidyl group from a second CDP-diacylglycerol to PG. It requires a divalent metal cation cofactor. Newly synthesized cardiolipins undergo remodeling, a process carried out by the enzyme tafazzin. A mutated tafazzin gene disrupts this post-synthetic remodeling and causes Barth syndrome (BTHS), an X-linked human disease (PMID: 16973164). BTHS patients seem to lack acyl specificity and consequently, many potential cardiolipin species can exist (PMID: 16226238).

References:
PMID 16678169, PMID 21173190, PMID 22409430, PMID 18238778, PMID 16460752, PMID 24549054, PMID 7772607, PMID 14702039, PMID 17974005